Lipoic acid metabolism in Streptococcus salivarius (strain CCHSS3)
Subsystem of Path2Models BMID000000141087, a genome-scale metabolic model of Streptococcus salivarius (strain CCHSS3). It holds 2 reactions and 2 genes.
The model assigns no subsystems; reactions are grouped by the KEGG pathway of their KEGG reaction, so a group may be only a fragment of its pathway. Arrows are two-way because the pipeline did not curate directions.

- AMP + a [lipoyl-carrier protein] N6-lipoyl-L-lysine <=> lipoyl-AMP(1-) + apoprotein in the intracellular. R07771 (EC 2.7.7.63), encoded by SALIVB_1043.
- H(+) + lipoate + ATP <=> diphosphate(3-) + lipoyl-AMP(1-) in the intracellular. ATP:lipoate adenylyltransferase (EC 2.7.7.63), encoded by SALIVB_1043 or MetaCyc_GI6B_1035_MONOMER.